One subsystem of Methanosarcina_barkeri_str._fusaro_SEED_model (yw595/SEED), a genome-scale metabolic model of Methanosarcina barkeri str. Fusaro: 3 reactions and 3 genes.
The model file names no subsystems; reactions are grouped by the subsystem or pathway that their identifiers have in BiGG, VMH, KEGG or MetaCyc, so a group may be only a fragment of its pathway.

reaction | equation | compartment | EC | gene rule | PMID
meso-2,6-Diaminoheptanedioate carboxy-lyase | H+ + meso-2,6-Diaminopimelate -> CO2 + L-Lysine | cytosol | 4.1.1.20 | MBd3828 | -
2,3,4,5-Tetrahydrodipicolinate:NADP+ oxidoreductase | NADPH + H+ + Dihydrodipicolinate -> NADP + tetrahydrodipicolinate | cytosol | 1.3.1.26 | MBd4507 | -
2-Hydroxybutane-1,2,4-tricarboxylate 2-oxoglutarate-lyase | H2O + Acetyl-CoA + 2-Oxoglutarate -> CoA + H+ + Homocitrate | cytosol | 2.3.3.14 | MBd1269orMBd1270 | -

Genes: MBd3828, MBd4507, MBd1269orMBd1270

Subsystem: Lysine biosynthesis